De Novo Triacylglycerol Biosynthesis TG(18:1(11Z)/20:4(8Z,11Z,14Z,17Z)/18:3(6Z,9Z,12Z)) (PW172894)

Organism: Rattus norvegicus
Category: Metabolic
Propagated by homology from PW022947

Summary:
A triglyceride (TG, triacylglycerol, TAG, or triacylglyceride) is an ester derived from glycerol and three fatty acids. Triglycerides are the main constituents of body fat in humans and other animals, as well as vegetable fat. They are also present in the blood to enable the bidirectional transference of adipose fat and blood glucose from the liver, and are a major component of human skin oils. (Wikipedia) De novo biosynthesis of triglycerides is also known as the phosphatidic acid pathway, and it is mainly associated with the liver and adipose tissue. All membrane-localized enzymes are coloured dark green in the image. First, dihydroxyacetone phosphate (or glycerone phosphate) from glycolysis is used by the cytosolic enzyme glycerol-3-phosphate dehydrogenase [NAD(+)] to synthesize sn-glycerol 3-phosphate. Second, the mitochondrial outer membrane enzyme glycerol-3-phosphate acyltransferase esterifies an acyl-group to the sn-1 position of sn-glycerol 3-phosphate to form 1-acyl-sn-glycerol 3-phosphate (lysophosphatidic acid or LPA). The next three steps are localized to the endoplasmic reticulum membrane. The enzyme 1-acyl-sn-glycerol-3-phosphate acyltransferase converts LPA into phosphatidic acid (1,2-diacyl-sn-glycerol 3-phosphate) by esterifying an acyl-group to the sn-2 position of the glycerol backbone. Next, magnesium-dependent phosphatidate phosphatase catalyzes the conversion of phosphatidic acid into diacylglycerol. Last, the enzyme diacylglycerol O-acyltransferase synthesizes triacylglycerol from diacylglycerol and a fatty acyl-CoA.

Proteins:
Glycerol-3-phosphate dehydrogenase [NAD(+)], cytoplasmic (Gpd1, Q5I0F4)

Metabolites:
cis-Vaccenoyl-CoA; Coenzyme A; DG(18:1(11Z)/20:4(8Z,11Z,14Z,17Z)/0:0); Dihydroxyacetone phosphate; Eicosatetraenoyl-CoA; Glycerol 3-phosphate; Hydrogen Ion; LysoPA(18:1(11Z)/0:0); NAD; NADH; PA(18:1(11Z)/20:4(8Z,11Z,14Z,17Z)); Phosphate; TG(18:1(11Z)/20:4(8Z,11Z,14Z,17Z)/18:3(6Z,9Z,12Z)); Water; γ-Linolenoyl-CoA

Reactions among these elements:
1. Dihydroxyacetone phosphate + NADH => Glycerol 3-phosphate + NAD; catalysed by Glycerol-3-phosphate dehydrogenase [NAD(+)], cytoplasmic
2. cis-Vaccenoyl-CoA + Glycerol 3-phosphate => Coenzyme A + LysoPA(18:1(11Z)/0:0); catalysed by Glycerol-3-phosphate acyltransferase (Gpat2), glycerol-3-phosphate acyltransferase
3. LysoPA(18:1(11Z)/0:0) + Eicosatetraenoyl-CoA => Coenzyme A + PA(18:1(11Z)/20:4(8Z,11Z,14Z,17Z)); catalysed by 1-Acyl-sn-glycerol-3-phosphate acyltransferase
4. PA(18:1(11Z)/20:4(8Z,11Z,14Z,17Z)) + Water => DG(18:1(11Z)/20:4(8Z,11Z,14Z,17Z)/0:0) + Phosphate; catalysed by Phosphatidate phosphatase
5. DG(18:1(11Z)/20:4(8Z,11Z,14Z,17Z)/0:0) + γ-Linolenoyl-CoA => TG(18:1(11Z)/20:4(8Z,11Z,14Z,17Z)/18:3(6Z,9Z,12Z)) + Coenzyme A; catalysed by Diacylglycerol O-acyltransferase